# Methane metabolism - Acinetobacter baumannii D1279779
KEGG pathway abad00680
Organism: Acinetobacter baumannii D1279779 (Prokaryotes > Bacteria > other Gammaproteobacteria > Acinetobacter)
Projected from a reference pathway through KEGG orthologs, so not all of it need apply to this organism.
Class: Metabolism > Energy metabolism

Methane is metabolized principally by methanotrophs and methanogens in the global carbon cycle. Methanotrophs consume methane as the only source of carbon, while methanogens produce methane as a metabolic byproduct. Methylotrophs, which are microorganisms that can obtain energy for growth by oxidizing one-carbon compounds, such as methanol and methane, are situated between methanotrophs and methanogens. Methanogens can obtain energy for growth by converting a limited number of substrates to methane under anaerobic conditions. Three types of methanogenic pathways are known: CO2 to methane, methanol to methane, and acetate to methane. Methanogens use 2-mercaptoethanesulfonate (CoM; coenzyme M) as the terminal methyl carrier in methanogenesis and have four enzymes for CoM biosynthesis. Coenzyme B-Coenzyme M heterodisulfide reductase (Hdr), requiring for the final reaction steps of methanogenic pathway, is divided into two types: cytoplasmic HdrABC in most methanogens and membrane-bound HdrED in Methanosarcina species. In methanotrophs and methyltrophs methane is oxidized to form formaldehyde, which is at the diverging point for further oxidation to CO2 for energy source and assimilation for biosynthesis. There are three pathways that convert formaldehyde to C2 or C3 compounds: serine pathway, ribulose monophosphate pathway, and xylulose monophosphate pathway. The first two pathways are found in prokaryotes and the third is found in yeast. As a special case of methylotrophs, various amines can be used as carbon sources in trimethylamine metabolism.

Serine biosynthesis, glycerate-3P => serine (module M00020, complete in this genome):
1) 3-Phospho-D-glycerate => 3-Phosphonooxypyruvate. 3-Phospho-D-glycerate + NAD+ <=> 3-Phosphonooxypyruvate + NADH + H+ (R01513, EC 1.1.1.95). Catalysed by D-3-phosphoglycerate dehydrogenase / 2-oxoglutarate reductase: serA (ABD1_30380).
2) 3-Phosphonooxypyruvate => O-Phospho-L-serine. O-Phospho-L-serine + 2-Oxoglutarate <=> 3-Phosphonooxypyruvate + L-Glutamate (R04173, EC 2.6.1.52). Catalysed by phosphoserine aminotransferase: serC (ABD1_25700).
3) O-Phospho-L-serine => L-Serine. O-Phospho-L-serine + H2O <=> L-Serine + Orthophosphate (R00582, EC 3.1.3.3). Catalysed by phosphoserine phosphatase: serB (ABD1_32880); phosphoserine / homoserine phosphotransferase: thrH (ABD1_27200).

Formaldehyde assimilation, xylulose monophosphate pathway (module M00344, partly present):
1) Formaldehyde => Glycerone. Reaction R01440. No gene is listed for this step.
2) Glycerone => Glycerone phosphate. Reaction R01011. No gene is listed for this step.
3) Glycerone phosphate <=> D-Fructose 1,6-bisphosphate. D-Fructose 1,6-bisphosphate <=> Glycerone phosphate + D-Glyceraldehyde 3-phosphate (R01068, EC 4.1.2.13). Catalysed by fructose-bisphosphate aldolase, class II: fda (ABD1_15540).
4) D-Fructose 1,6-bisphosphate => D-Fructose 6-phosphate. D-Fructose 1,6-bisphosphate + H2O <=> D-Fructose 6-phosphate + Orthophosphate (R00762, EC 3.1.3.11). Catalysed by fructose-1,6-bisphosphatase I: fbp (ABD1_25490).

Further reactions:
  Glycine => L-Serine. 5,10-Methylenetetrahydrofolate + Glycine + H2O <=> Tetrahydrofolate + L-Serine (R00945, EC 2.1.2.1). Catalysed by glycine hydroxymethyltransferase: glyA (ABD1_23060).
  2-Phospho-D-glycerate <=> Phosphoenolpyruvate. 2-Phospho-D-glycerate <=> Phosphoenolpyruvate + H2O (R00658, EC 4.2.1.11). Catalysed by enolase 1/2/3: eno (ABD1_19170).
  Phosphoenolpyruvate => Oxaloacetate. Orthophosphate + Oxaloacetate <=> H2O + Phosphoenolpyruvate + CO2 (R00345, EC 4.1.1.31). Catalysed by phosphoenolpyruvate carboxylase: ppc (ABD1_33530).
  Oxaloacetate => (S)-Malate. (S)-Malate + NAD+ <=> Oxaloacetate + NADH + H+ (R00342, EC 1.1.1.37). Catalysed by malate dehydrogenase: mdh (ABD1_29100).
  Acetate <=> Acetyl phosphate. ATP + Acetate <=> ADP + Acetyl phosphate (R00315, EC 2.7.2.1). Catalysed by acetate kinase: ack (ABD1_04550).
  Acetyl phosphate <=> Acetyl-CoA. Acetyl-CoA + Orthophosphate <=> CoA + Acetyl phosphate (R00230, EC 2.3.1.8). Catalysed by phosphate acetyltransferase: pta (ABD1_04540).
  Acetate <=> Acetyl-CoA. ATP + Acetate + CoA <=> AMP + Diphosphate + Acetyl-CoA (R00235, EC 6.2.1.1). Catalysed by acetyl-CoA synthetase: ABD1_01050, ABD1_21460, acs (ABD1_32040).
  (2R)-3-Sulfolactate => 3-Sulfopyruvate. (2R)-3-Sulfolactate + NAD+ <=> 3-Sulfopyruvate + NADH + H+ (R07136, EC 1.1.1.37). Catalysed by malate dehydrogenase: mdh.
  L-Serine => 5,10-Methylenetetrahydromethanopterin. L-Serine + 5,6,7,8-Tetrahydromethanopterin <=> 5,10-Methylenetetrahydromethanopterin + Glycine + H2O (R09099, EC 2.1.2.1). Catalysed by glycine hydroxymethyltransferase: glyA.
  2-Phospho-D-glycerate <=> 3-Phospho-D-glycerate (R01518, EC 5.4.2.12). Catalysed by 2,3-bisphosphoglycerate-independent phosphoglycerate mutase: gpmI (ABD1_02160).
  Pyruvate => Phosphoenolpyruvate. ATP + Pyruvate + H2O <=> AMP + Phosphoenolpyruvate + Orthophosphate (R00199, EC 2.7.9.2). Catalysed by pyruvate, water dikinase: ppsA (ABD1_21630).
  S-(Hydroxymethyl)glutathione => S-Formylglutathione. S-(Hydroxymethyl)glutathione + NAD+ <=> S-Formylglutathione + NADH + H+ (R06983, EC 1.1.1.284). Catalysed by S-(hydroxymethyl)glutathione dehydrogenase / alcohol dehydrogenase: adhC (ABD1_17650).
  S-Formylglutathione => Formate. S-Formylglutathione + H2O <=> Formate + Glutathione (R00527, EC 3.1.2.12). Catalysed by S-formylglutathione hydrolase: ABD1_06510.

Modules complete in this genome:
  Serine biosynthesis, glycerate-3P => serine (M00020)
